# De Novo Triacylglycerol Biosynthesis TG(21:0/i-14:0/i-21:0) (SMP0106005, PW107046)

Organism: Rattus norvegicus
Category: Metabolic

## Reactions
1. NADH + Dihydroxyacetone phosphate + Hydrogen Ion => NAD + Glycerol 3-phosphate; enzyme: Glycerol-3-phosphate dehydrogenase [NAD(+)], cytoplasmic (Gpd1l)
2. Heneicosanoyl-CoA + Glycerol 3-phosphate => Coenzyme A + LPA(21:0/0:0); enzyme: Glycerol-3-phosphate acyltransferase 2, mitochondrial (Gpat2)
3. Transport: LPA(21:0/0:0) [Mitochondrial Outer Membrane] => LPA(21:0/0:0) [Endoplasmic Reticulum Membrane]
4. LPA(21:0/0:0) + Isotetradecanoyl-CoA => Coenzyme A + PA(21:0/i-14:0); enzyme: 1-acylglycerol-3-phosphate O-acyltransferase 1
5. Water + PA(21:0/i-14:0) => DG(21:0/i-14:0/0:0) + Phosphate; enzyme: Lipin 2
6. Isoheneicosanoyl-CoA + DG(21:0/i-14:0/0:0) => Coenzyme A + TG(21:0/i-14:0/i-21:0); enzyme: Diacylglycerol O-acyltransferase (Dgat1)

## Linked pathways
Glycolysis via Dihydroxyacetone phosphate

## Proteins
Glycerol-3-phosphate dehydrogenase [NAD(+)] (Gpd1l, D3ZAP9); Glycerol-3-phosphate acyltransferase 2, mitochondrial (Gpat2, D3ZI76); 1-acylglycerol-3-phosphate O-acyltransferase 1; Lipin 2; Diacylglycerol O-acyltransferase 1 (Dgat1, Q9ERM3)

## Metabolites
Coenzyme A; DG(21:0/i-14:0/0:0); Dihydroxyacetone phosphate; Glycerol 3-phosphate; Heneicosanoyl-CoA; Hydrogen Ion; Isoheneicosanoyl-CoA; Isotetradecanoyl-CoA; LPA(21:0/0:0); NAD; NADH; PA(21:0/i-14:0); Phosphate; TG(21:0/i-14:0/i-21:0); Water

## Summary
A triglyceride (TG, triacylglycerol, TAG, or triacylglyceride) is an ester derived from glycerol and three fatty acids. Triglycerides are the main constituents of body fat in humans and other animals, as well as vegetable fat. They are also present in the blood to enable the bidirectional transference of adipose fat and blood glucose from the liver, and are a major component of human skin oils (Wikipedia). De novo biosynthesis of triglycerides is also known as the phosphatidic acid pathway, and it is mainly associated with the liver and adipose tissue. All membrane-localized enzymes are coloured dark green in the image. First, dihydroxyacetone phosphate (or glycerone phosphate) from glycolysis is used by the cytosolic enzyme glycerol-3-phosphate dehydrogenase [NAD(+)] to synthesize sn-glycerol 3-phosphate. Second, the mitochondrial outer membrane enzyme glycerol-3-phosphate acyltransferase esterifies an acyl-group to the sn-1 position of sn-glycerol 3-phosphate to form 1-acyl-sn-glycerol 3-phosphate (lysophosphatidic acid or LPA). The next three steps are localized to the endoplasmic reticulum membrane. The enzyme 1-acyl-sn-glycerol-3-phosphate acyltransferase converts LPA into phosphatidic acid (1,2-diacyl-sn-glycerol 3-phosphate) by esterifying an acyl-group to the sn-2 position of the glycerol backbone. Next, magnesium-dependent phosphatidate phosphatase catalyzes the conversion of phosphatidic acid into diacylglycerol. Last, the enzyme diacylglycerol O-acyltransferase synthesizes triacylglycerol from diacylglycerol and a fatty acyl-CoA.